KBase model GCF_000011025.1: Reactions with no subsystem (part 1 of 2)
Organism: Rothia mucilaginosa DY-18
191 reactions and 152 genes.

1. FACOAL160(ISO), EC 6.2.1.3
   ATP + CoA + fa6 → PPi + AMP + fa6coa  (cytosol)
   Genes: RMDY18_RS01025 and RMDY18_RS06030 and RMDY18_RS06260

2. isohexadecanoyl-1-acylglycerol-3-phosphate O-acyltransferase, EC 2.3.1.51
   fa6coa + 1-isohexadecanoyl-sn-glycerol 3-phosphate → CoA + H+ + 1,2-diisohexadecanoyl-sn-glycerol 3-phosphate  (cytosol)
   Genes: RMDY18_RS03570 and RMDY18_RS06020 and RMDY18_RS04975

3. isohexadecanoyl-phosphatidate cytidylyltransferase, EC 2.7.7.41
   CTP + 1,2-diisohexadecanoyl-sn-glycerol 3-phosphate ⇌ PPi + H+ + CDP-1,2-diisohexadecanoylglycerol  (cytosol)
   Genes: RMDY18_RS06570

4. isohexadecanoyl-CDPdiacylglycerol:sn-glycerol-3-phosphate 3-phosphatidyltransferase, EC 2.7.8.5
   Glycerol-3-phosphate + CDP-1,2-diisohexadecanoylglycerol ⇌ CMP + Diisohexadecanoylphosphatidylglycerophosphate  (cytosol)
   Genes: RMDY18_RS06425

5. 14-methyl-pentadecanoyl-ACP:[acyl-carrier-protein] transferase, EC 2.3.1.0
   CoA + 2 H+ + 14-methyl-pentadecanoyl-ACP ⇌ fa6coa + ACP  (cytosol)
   Genes: RMDY18_RS05165

6. [Acyl-carrier-protein] acetyltransferase
   CoA + Myristoyl-ACP ⇌ Myristoyl-CoA + ACP  (cytosol)
   Genes: RMDY18_RS05165

7. myristoyl-1-acylglycerol-3-phosphate O-acyltransferase, EC 2.3.1.51
   H+ + Myristoyl-CoA + 1-tetradecanoyl-sn-glycerol 3-phosphate → CoA + 1,2-ditetradecanoyl-sn-glycerol 3-phosphate  (cytosol)
   Genes: RMDY18_RS03570 and RMDY18_RS04975 and RMDY18_RS06020

8. stearyl-ACP:[acyl-carrier-protein] transferase, EC 2.3.1.3
   CoA + H+ + Octodecanoyl-ACP ⇌ strcoa + ACP  (cytosol)
   Genes: RMDY18_RS05165

9. stearoyl-1-acylglycerol-3-phosphate O-acyltransferase, EC 2.3.1.51
   H+ + strcoa + 1-octadecanoyl-sn-glycerol 3-phosphate → CoA + 1,2-dioctadecanoyl-sn-glycerol 3-phosphate  (cytosol)
   Genes: RMDY18_RS03570 and RMDY18_RS04975 and RMDY18_RS06020

10. 13-methyl-tetra-decanoyl-ACP:[acyl-carrier-protein] transferase, EC 2.3.1.0
   CoA + 2 H+ + 13-methyl-tetra-decanoyl-ACP ⇌ fa3coa + ACP  (cytosol)
   Genes: RMDY18_RS05165

11. isopentadecanoyl-1-acylglycerol-3-phosphate O-acyltransferase, EC 2.3.1.51
   fa3coa + 1-isopentadecanoyl-sn-glycerol 3-phosphate → CoA + H+ + 1,2-diisopentadecanoyl-sn-glycerol 3-phosphate  (cytosol)
   Genes: RMDY18_RS03570 and RMDY18_RS04975 and RMDY18_RS06020

12. isopentadecanoyl-phosphatidate cytidylyltransferase, EC 2.7.7.41
   CTP + 1,2-diisopentadecanoyl-sn-glycerol 3-phosphate ⇌ PPi + H+ + CDP-1,2-diisopentadecanoylglycerol  (cytosol)
   Genes: RMDY18_RS06570

13. isopentadecanoyl-CDPdiacylglycerol:sn-glycerol-3-phosphate 3-phosphatidyltransferase, EC 2.7.8.5
   Glycerol-3-phosphate + CDP-1,2-diisopentadecanoylglycerol ⇌ CMP + Diisopentadecanoylphosphatidylglycerophosphate  (cytosol)
   Genes: RMDY18_RS06425

14. 2-methylbutanoyl-CoA:[acyl-carrier-protein] transferase, EC 2.3.1.0
   2-Methylbutyryl-CoA + ACP ⇌ CoA + H+ + 2-methylbutyryl-ACP  (cytosol)
   Genes: RMDY18_RS05165

15. 4-methyl-3-oxo-hexanoyl-ACP:malonyl-[acyl-carrier-protein] C-acyltransferase (decarboxylating), EC 2.3.1.0
   Malonyl-acyl-carrierprotein- + 2-methylbutyryl-ACP → CO2 + ACP + 4-methyl-3-oxo-hexanoyl-ACP  (cytosol)
   Genes: RMDY18_RS05160 and RMDY18_RS05150

16. 2-methylpropionyl-CoA:[acyl-carrier-protein] transferase, EC 2.3.1.0
   Isobutyryl-CoA + ACP ⇌ CoA + H+ + isobutyryl-ACP  (cytosol)
   Genes: RMDY18_RS05165

17. 2-methylpropionyl-ACP:malonyl-[acyl-carrier-protein] C-acyltransferase (decarboxylating), EC 2.3.1.0
   Malonyl-acyl-carrierprotein- + isobutyryl-ACP → CO2 + ACP + 4-methyl-3-oxo-pentanoyl-ACP  (cytosol)
   Genes: RMDY18_RS05160 and RMDY18_RS05150

18. 14-methyl-hexa-decanoyl-ACP:[acyl-carrier-protein] transferase, EC 2.3.1.0
   CoA + 2 H+ + 14-methyl-hexa-decanoyl-ACP ⇌ fa12coa + ACP  (cytosol)
   Genes: RMDY18_RS05165

19. anteisoheptadecanoyl-1-acylglycerol-3-phosphate O-acyltransferase, EC 2.3.1.51
   fa12coa + 1-anteisoheptadecanoyl-sn-glycerol 3-phosphate → CoA + H+ + 1,2-dianteisoheptadecanoyl-sn-glycerol 3-phosphate  (cytosol)
   Genes: RMDY18_RS03570 and RMDY18_RS06020 and RMDY18_RS04975

20. anteisoheptadecanoyl-phosphatidate cytidylyltransferase, EC 2.7.7.41
   CTP + 1,2-dianteisoheptadecanoyl-sn-glycerol 3-phosphate ⇌ PPi + H+ + CDP-1,2-dianteisoheptadecanoylglycerol  (cytosol)
   Genes: RMDY18_RS06570

21. anteisoheptadecanoyl-CDPdiacylglycerol:sn-glycerol-3-phosphate 3-phosphatidyltransferase, EC 2.7.8.5
   Glycerol-3-phosphate + CDP-1,2-dianteisoheptadecanoylglycerol ⇌ CMP + Dianteisoheptadecanoylphosphatidylglycerophosphate  (cytosol)
   Genes: RMDY18_RS06425

22. anteisoheptadecanoyl-Phosphatidylglycerophosphate phosphohydrolase, EC 3.1.3.27
   H2O + Dianteisoheptadecanoylphosphatidylglycerophosphate → Phosphate + H+ + Dianteisoheptadecanoylphosphatidylglycerol  (cytosol)

23. anteisoheptadecanoyl-cardiolipin synthase
   2 Dianteisoheptadecanoylphosphatidylglycerol ⇌ Glycerol + Anteisoheptadecanoylcardiolipin (B. subtilis)  (cytosol)
   Genes: RMDY18_RS07950

24. stearoyl-cardiolipin synthase
   2 Phosphatidylglycerol dioctadecanoyl ⇌ Glycerol + Stearoylcardiolipin (B. subtilis)  (cytosol)
   Genes: RMDY18_RS07950

25. isoheptadecanoyl-cardiolipin synthase
   2 Diisoheptadecanoylphosphatidylglycerol ⇌ Glycerol + Isoheptadecanoylcardiolipin (B. subtilis)  (cytosol)
   Genes: RMDY18_RS07950

26. myristoyl-cardiolipin synthase
   2 Phosphatidylglycerol ditetradecanoyl ⇌ Glycerol + Myristoylcardiolipin (B. subtilis)  (cytosol)
   Genes: RMDY18_RS07950

27. isohexadecanoyl-cardiolipin synthase
   2 Diisohexadecanoylphosphatidylglycerol ⇌ Glycerol + Isohexadecanoylcardiolipin (B. subtilis)  (cytosol)
   Genes: RMDY18_RS07950

28. isopentadecanoyl-cardiolipin synthase
   2 Diisopentadecanoylphosphatidylglycerol ⇌ Glycerol + Isopentadecanoylcardiolipin (B. subtilis)  (cytosol)
   Genes: RMDY18_RS07950

29. palmitoyl-cardiolipin synthase
   2 Phosphatidylglycerol dihexadecanoyl ⇌ Glycerol + Palmitoylcardiolipin (B. subtilis)  (cytosol)
   Genes: RMDY18_RS07950

30. isotetradecanoyl-cardiolipin synthase
   2 Diisotetradecanoylphosphatidylglycerol ⇌ Glycerol + Isotetradecanoylcardiolipin (B. subtilis)  (cytosol)
   Genes: RMDY18_RS07950

31. anteisopentadecanoyl-cardiolipin synthase
   2 Dianteisopentadecanoylphosphatidylglycerol ⇌ Glycerol + Anteisopentadecanoylcardiolipin (B. subtilis)  (cytosol)
   Genes: RMDY18_RS07950

32. GramNegativeBiomass auto biomass
   35.5403 H2O + 40.1102 ATP + 0.00309647 NAD + 0.00309647 NADP + 0.00309647 CoA + 0.00309647 FAD + 0.00309647 Pyridoxal phosphate + 0.00309647 S-Adenosyl-L-methionine + 0.219088 L-Glutamate + 0.00309647 Heme + 0.00309647 Mn2+ + 0.50987 Glycine + 0.00309647 Zn2+ + 0.427934 L-Alanine + 0.135407 GTP + 0.285438 L-Lysine + 0.200831 L-Aspartate + 0.00309647 GSH + 0.00309647 Sulfate + 0.246697 L-Arginine + 0.0841036 CTP + 0.219088 L-Glutamine + 0.179456 L-Serine + 0.00309647 TPP + 0.00309647 Cu2+ + 0.127801 L-Methionine + 0.0908319 UTP + 0.00309647 Ca2+ + 0.0472019 L-Tryptophan + 0.154519 L-Phenylalanine + 0.120677 L-Tyrosine + 0.0761465 L-Cysteine + 0.00309647 Tetrahydrofolate + 0.00309647 Cl- + 0.375389 L-Leucine + 0.0129434 dATP + 0.00309647 Putrescine + 0.0792636 L-Histidine + 0.184355 L-Proline + 0.200831 L-Asparagine + 0.00309647 Co2+ + 0.352233 L-Valine + 0.211073 L-Threonine + 0.00309647 Calomide + 0.00309647 10-Formyltetrahydrofolate + 0.00309647 K+ + 0.00309647 Riboflavin + 0.0190947 dGTP + 0.00309647 Mg + 0.00309647 Spermidine + 0.241799 L-Isoleucine + 0.00309647 5-Methyltetrahydrofolate + 0.0190947 dCTP + 0.0129434 TTP + 0.00309647 Siroheme + 0.0250106 Bactoprenyl diphosphate + 0.00309647 Fe2+ + 0.00309647 fe3 + 0.00309647 ACP + 0.00309647 2-Demethylmenaquinone 8 + 0.0250106 core oligosaccharide lipid A + 0.00309647 Menaquinone 8 + 0.010648 phosphatidylethanolamine dioctadecanoyl + 0.010648 Phosphatidylglycerol dioctadecanoyl + 0.00309647 Ubiquinone-8 + 0.0250106 Peptidoglycan polymer (n subunits) + 0.010648 Diisoheptadecanoylphosphatidylethanolamine + 0.010648 Dianteisoheptadecanoylphosphatidylethanolamine + 0.010648 Diisoheptadecanoylphosphatidylglycerol + 0.010648 Dianteisoheptadecanoylphosphatidylglycerol + 0.010648 Stearoylcardiolipin (B. subtilis) + 0.010648 Isoheptadecanoylcardiolipin (B. subtilis) + 0.010648 Anteisoheptadecanoylcardiolipin (B. subtilis) + Protein biosynthesis + DNA replication + RNA transcription → 40 ADP + 39.9969 Phosphate + 0.484594 PPi + 40 H+ + 0.00309647 Dimethylbenzimidazole + 0.00309647 Cobinamide + Biomass + 0.00309647 apo-ACP + 0.0250106 Peptidoglycan polymer (n-1 subunits)  (cytosol)

33. Peptidoglycan subunit synthesis
   Undecaprenyl-diphospho-N-acetylmuramoyl--N-acetylglucosamine-L-ala-D-glu-meso-2-6-diaminopimeloyl-D-ala-D-ala + Peptidoglycan polymer (n-1 subunits) ⇌ Bactoprenyl diphosphate + Peptidoglycan polymer (n subunits)  (cytosol)
   Genes: RMDY18_RS01440

34. anteisoheptadecanoyl-CDPdiacylglycerol-serine O-phosphatidyltransferase, EC 2.7.8.8
   L-Serine + CDP-1,2-dianteisoheptadecanoylglycerol → CMP + 2 H+ + Dianteisoheptadecanoylphosphatidylserine  (cytosol)

35. anteisoheptadecanoyl-phosphatidylserine decarboxylase, EC 4.1.1.65
   2 H+ + Dianteisoheptadecanoylphosphatidylserine → CO2 + Dianteisoheptadecanoylphosphatidylethanolamine  (cytosol)

36. anteisoheptadecanoyl-glycerol-3-phosphate O-acyltransferase, EC 2.3.1.15
   Glycerol-3-phosphate + fa12coa → CoA + 1-anteisoheptadecanoyl-sn-glycerol 3-phosphate  (cytosol)

37. 12-methyl-tetra-decanoyl-ACP:[acyl-carrier-protein] transferase, EC 2.3.1.0
   CoA + 2 H+ + 12-methyl-tetra-decanoyl-ACP ⇌ fa4coa + ACP  (cytosol)
   Genes: RMDY18_RS05165

38. anteisopentadecanoyl-1-acylglycerol-3-phosphate O-acyltransferase, EC 2.3.1.51
   fa4coa + 1-anteisopentadecanoyl-sn-glycerol 3-phosphate → CoA + H+ + 1,2-dianteisopentadecanoyl-sn-glycerol 3-phosphate  (cytosol)
   Genes: RMDY18_RS03570 and RMDY18_RS04975 and RMDY18_RS06020

39. anteisopentadecanoyl-phosphatidate cytidylyltransferase, EC 2.7.7.41
   CTP + 1,2-dianteisopentadecanoyl-sn-glycerol 3-phosphate ⇌ PPi + H+ + CDP-1,2-dianteisopentadecanoylglycerol  (cytosol)
   Genes: RMDY18_RS06570

40. anteisopentadecanoyl-CDPdiacylglycerol:sn-glycerol-3-phosphate 3-phosphatidyltransferase, EC 2.7.8.5
   Glycerol-3-phosphate + CDP-1,2-dianteisopentadecanoylglycerol ⇌ CMP + Dianteisopentadecanoylphosphatidylglycerophosphate  (cytosol)
   Genes: RMDY18_RS06425

41. 12-methyl-tridecanoyl-ACP:[acyl-carrier-protein] transferase, EC 2.3.1.0
   CoA + 2 H+ + 12-methyl-tridecanoyl-ACP ⇌ fa1coa + ACP  (cytosol)
   Genes: RMDY18_RS05165

42. isotetradecanoyl-1-acylglycerol-3-phosphate O-acyltransferase, EC 2.3.1.51
   fa1coa + 1-isotetradecanoyl-sn-glycerol 3-phosphate → CoA + H+ + 1,2-diisotetradecanoyl-sn-glycerol 3-phosphate  (cytosol)
   Genes: RMDY18_RS03570 and RMDY18_RS06020 and RMDY18_RS04975

43. isotetradecanoyl-phosphatidate cytidylyltransferase, EC 2.7.7.41
   CTP + 1,2-diisotetradecanoyl-sn-glycerol 3-phosphate ⇌ PPi + H+ + CDP-1,2-diisotetradecanoylglycerol  (cytosol)
   Genes: RMDY18_RS06570

44. isotetradecanoyl-CDPdiacylglycerol:sn-glycerol-3-phosphate 3-phosphatidyltransferase, EC 2.7.8.5
   Glycerol-3-phosphate + CDP-1,2-diisotetradecanoylglycerol ⇌ CMP + Diisotetradecanoylphosphatidylglycerophosphate  (cytosol)
   Genes: RMDY18_RS06425

45. 15-methyl-hexa-decanoyl-ACP:[acyl-carrier-protein] transferase, EC 2.3.1.0
   CoA + 2 H+ + 15-methyl-hexa-decanoyl-ACP ⇌ fa11coa + ACP  (cytosol)
   Genes: RMDY18_RS05165

46. isoheptadecanoyl-1-acylglycerol-3-phosphate O-acyltransferase, EC 2.3.1.51
   fa11coa + 1-isoheptadecanoyl-sn-glycerol 3-phosphate → CoA + H+ + 1,2-diisoheptadecanoyl-sn-glycerol 3-phosphate  (cytosol)
   Genes: RMDY18_RS03570 and RMDY18_RS04975 and RMDY18_RS06020

47. isoheptadecanoyl-phosphatidate cytidylyltransferase, EC 2.7.7.41
   CTP + 1,2-diisoheptadecanoyl-sn-glycerol 3-phosphate ⇌ PPi + H+ + CDP-1,2-diisoheptadecanoylglycerol  (cytosol)
   Genes: RMDY18_RS06570

48. isoheptadecanoyl-CDPdiacylglycerol:sn-glycerol-3-phosphate 3-phosphatidyltransferase, EC 2.7.8.5
   Glycerol-3-phosphate + CDP-1,2-diisoheptadecanoylglycerol ⇌ CMP + Diisoheptadecanoylphosphatidylglycerophosphate  (cytosol)
   Genes: RMDY18_RS06425

49. isoheptadecanoyl-Phosphatidylglycerophosphate phosphohydrolase, EC 3.1.3.27
   H2O + Diisoheptadecanoylphosphatidylglycerophosphate → Phosphate + H+ + Diisoheptadecanoylphosphatidylglycerol  (cytosol)

50. isoheptadecanoyl-CDPdiacylglycerol-serine O-phosphatidyltransferase, EC 2.7.8.8
   L-Serine + CDP-1,2-diisoheptadecanoylglycerol → CMP + 2 H+ + Diisoheptadecanoylphosphatidylserine  (cytosol)

51. isoheptadecanoyl-phosphatidylserine decarboxylase, EC 4.1.1.65
   2 H+ + Diisoheptadecanoylphosphatidylserine → CO2 + Diisoheptadecanoylphosphatidylethanolamine  (cytosol)

52. isoheptadecanoyl-glycerol-3-phosphate O-acyltransferase, EC 2.3.1.15
   Glycerol-3-phosphate + fa11coa → CoA + 1-isoheptadecanoyl-sn-glycerol 3-phosphate  (cytosol)

53. 3-methylbutanoyl-CoA:[acyl-carrier-protein] transferase, EC 2.3.1.0
   Isovaleryl-CoA + ACP ⇌ CoA + H+ + isovaleryl-ACP  (cytosol)
   Genes: RMDY18_RS05165

54. 3-methylbutanoyl-ACP:malonyl-[acyl-carrier-protein] C-acyltransferase (decarboxylating), EC 2.3.1.0
   Malonyl-acyl-carrierprotein- + isovaleryl-ACP → CO2 + ACP + 5-methyl-3-oxo-hexanoyl-ACP  (cytosol)
   Genes: RMDY18_RS05160 and RMDY18_RS05150

55. 5-methyl-3-oxo-hexanoyl-ACP:NADP+ oxidoreductase, EC 1.1.1.0
   NADPH + H+ + 5-methyl-3-oxo-hexanoyl-ACP ⇌ NADP + 5-methyl-3-hydroxy-hexanoyl-ACP  (cytosol)
   Genes: RMDY18_RS04715

56. 5-methyl-3-hydroxy-hexanoyl-ACP hydro-lyase, EC 4.2.1.0
   5-methyl-3-hydroxy-hexanoyl-ACP → H2O + 5-methyl-trans-hex-2-enoyl-ACP  (cytosol)

57. 5-methyl-trans-hex-2-enoyl-ACP:NADP+ oxidoreductase (A-specific), EC 1.3.1.0
   NADPH + H+ + 5-methyl-trans-hex-2-enoyl-ACP → NADP + 5-methyl-hexanoyl-ACP  (cytosol)
   Genes: RMDY18_RS04710

58. 5-methyl-hexanoyl-ACP:malonyl-[acyl-carrier-protein] C-acyltransferase (decarboxylating), EC 2.3.1.0
   Malonyl-acyl-carrierprotein- + 5-methyl-hexanoyl-ACP → CO2 + ACP + 7-methyl-3-oxo-octanoyl-ACP  (cytosol)
   Genes: RMDY18_RS05160 and RMDY18_RS05150

59. 7-methyl-3-oxo-octanoyl-ACP:NADP+ oxidoreductase, EC 1.1.1.0
   NADPH + H+ + 7-methyl-3-oxo-octanoyl-ACP ⇌ NADP + 7-methyl-3-hydroxy-octanoyl-ACP  (cytosol)
   Genes: RMDY18_RS04715

60. 7-methyl-3-hydroxy-octanoyl-ACP hydro-lyase, EC 4.2.1.0
   7-methyl-3-hydroxy-octanoyl-ACP → H2O + 7-methyl-trans-oct-2-enoyl-ACP  (cytosol)

61. 7-methyl-trans-oct-2-enoyl-ACP:NADP+ oxidoreductase (A-specific), EC 1.3.1.0
   NADPH + H+ + 7-methyl-trans-oct-2-enoyl-ACP → NADP + 7-methyl-octanoyl-ACP  (cytosol)
   Genes: RMDY18_RS04710

62. 7-methyl-octanoyl-ACP:malonyl-[acyl-carrier-protein] C-acyltransferase (decarboxylating), EC 2.3.1.0
   Malonyl-acyl-carrierprotein- + 7-methyl-octanoyl-ACP → CO2 + ACP + 9-methyl-3-oxo-decanoyl-ACP  (cytosol)
   Genes: RMDY18_RS05160 and RMDY18_RS05150

63. 9-methyl-3-oxo-decanoyl-ACP:NADP+ oxidoreductase, EC 1.1.1.0
   NADPH + H+ + 9-methyl-3-oxo-decanoyl-ACP ⇌ NADP + 9-methyl-3-hydroxy-decanoyl-ACP  (cytosol)
   Genes: RMDY18_RS04715

64. 9-methyl-3-hydroxy-decanoyl-ACP hydro-lyase, EC 4.2.1.0
   9-methyl-3-hydroxy-decanoyl-ACP → H2O + 9-methyl-trans-dec-2-enoyl-ACP  (cytosol)

65. 9-methyl-trans-dec-2-enoyl-ACP:NADP+ oxidoreductase (A-specific), EC 1.3.1.0
   NADPH + H+ + 9-methyl-trans-dec-2-enoyl-ACP → NADP + 9-methyl-decanoyl-ACP  (cytosol)
   Genes: RMDY18_RS04710

66. 9-methyl-decanoyl-ACP:malonyl-[acyl-carrier-protein] C-acyltransferase (decarboxylating), EC 2.3.1.0
   Malonyl-acyl-carrierprotein- + 9-methyl-decanoyl-ACP → CO2 + ACP + 11-methyl-3-oxo-dodecanoyl-ACP  (cytosol)
   Genes: RMDY18_RS05160 and RMDY18_RS05150

67. 11-methyl-3-oxo-dodecanoyl-ACP:NADP+ oxidoreductase, EC 1.1.1.0
   NADPH + H+ + 11-methyl-3-oxo-dodecanoyl-ACP ⇌ NADP + 11-methyl-3-hydroxy-dodecanoyl-ACP  (cytosol)
   Genes: RMDY18_RS04715

68. 11-methyl-3-hydroxy-dodecanoyl-ACP hydro-lyase, EC 4.2.1.0
   11-methyl-3-hydroxy-dodecanoyl-ACP → H2O + 11-methyl-trans-dodec-2-enoyl-ACP  (cytosol)

69. 11-methyl-trans-dodec-2-enoyl-ACP:NADP+ oxidoreductase (A-specific), EC 1.3.1.0
   NADPH + H+ + 11-methyl-trans-dodec-2-enoyl-ACP → NADP + 11-methyl-dodecanoyl-ACP  (cytosol)
   Genes: RMDY18_RS04710

70. 11-methyl-dodecanoyl-ACP:malonyl-[acyl-carrier-protein] C-acyltransferase (decarboxylating), EC 2.3.1.0
   Malonyl-acyl-carrierprotein- + 11-methyl-dodecanoyl-ACP → CO2 + ACP + 13-methyl-3-oxo-tetra-decanoyl-ACP  (cytosol)
   Genes: RMDY18_RS05160 and RMDY18_RS05150

71. 13-methyl-3-oxo-tetra-decanoyl-ACP:NADP+ oxidoreductase, EC 1.1.1.0
   NADPH + H+ + 13-methyl-3-oxo-tetra-decanoyl-ACP ⇌ NADP + 13-methyl-3-hydroxy-tetra-decanoyl-ACP  (cytosol)
   Genes: RMDY18_RS04715

72. 13-methyl-3-hydroxy-tetra-decanoyl-ACP hydro-lyase, EC 4.2.1.0
   13-methyl-3-hydroxy-tetra-decanoyl-ACP → H2O + 13-methyl-trans-tetra-dec-2-enoyl-ACP  (cytosol)

73. 13-methyl-trans-tetra-dec-2-enoyl-ACP:NADP+ oxidoreductase (A-specific), EC 1.3.1.0
   NADPH + H+ + 13-methyl-trans-tetra-dec-2-enoyl-ACP → NADP + 13-methyl-tetra-decanoyl-ACP  (cytosol)
   Genes: RMDY18_RS04710

74. 13-methyl-tetra-decanoyl-ACP:malonyl-[acyl-carrier-protein] C-acyltransferase (decarboxylating), EC 2.3.1.0
   Malonyl-acyl-carrierprotein- + 13-methyl-tetra-decanoyl-ACP → CO2 + ACP + 15-methyl-3-oxo-hexa-decanoyl-ACP  (cytosol)
   Genes: RMDY18_RS05160 and RMDY18_RS05150

75. 15-methyl-3-oxo-hexa-decanoyl-ACP:NADP+ oxidoreductase, EC 1.1.1.0
   NADPH + H+ + 15-methyl-3-oxo-hexa-decanoyl-ACP ⇌ NADP + 15-methyl-3-hydroxy-hexa-decanoyl-ACP  (cytosol)
   Genes: RMDY18_RS04715

76. 15-methyl-3-hydroxy-hexa-decanoyl-ACP hydro-lyase, EC 4.2.1.0
   15-methyl-3-hydroxy-hexa-decanoyl-ACP → H2O + 15-methyl-trans-hexa-dec-2-enoyl-ACP  (cytosol)

77. 15-methyl-trans-hexa-dec-2-enoyl-ACP:NADP+ oxidoreductase (A-specific), EC 1.3.1.0
   NADPH + H+ + 15-methyl-trans-hexa-dec-2-enoyl-ACP → NADP + 15-methyl-hexa-decanoyl-ACP  (cytosol)
   Genes: RMDY18_RS04710

78. 4-methyl-3-oxo-pentanoyl-ACP:NADP+ oxidoreductase, EC 1.1.1.0
   NADPH + H+ + 4-methyl-3-oxo-pentanoyl-ACP ⇌ NADP + 4-methyl-3-hydroxy-pentanoyl-ACP  (cytosol)
   Genes: RMDY18_RS04715

79. 4-methyl-3-oxo-hexanoyl-ACP:NADP+ oxidoreductase, EC 1.1.1.0
   NADPH + H+ + 4-methyl-3-oxo-hexanoyl-ACP ⇌ NADP + 4-methyl-3-hydroxy-hexanoyl-ACP  (cytosol)
   Genes: RMDY18_RS04715

80. 4-methyl-3-hydroxy-hexanoyl-ACP hydro-lyase, EC 4.2.1.0
   4-methyl-3-hydroxy-hexanoyl-ACP → H2O + 4-methyl-trans-hex-2-enoyl-ACP  (cytosol)

81. 4-methyl-trans-hex-2-enoyl-ACP:NADP+ oxidoreductase (A-specific), EC 1.3.1.0
   NADPH + H+ + 4-methyl-trans-hex-2-enoyl-ACP → NADP + 4-methyl-hexanoyl-ACP  (cytosol)
   Genes: RMDY18_RS04710

82. 4-methyl-hexanoyl-ACP:malonyl-[acyl-carrier-protein] C-acyltransferase (decarboxylating), EC 2.3.1.0
   Malonyl-acyl-carrierprotein- + 4-methyl-hexanoyl-ACP → CO2 + ACP + 6-methyl-3-oxo-octanoyl-ACP  (cytosol)
   Genes: RMDY18_RS05160 and RMDY18_RS05150

83. 6-methyl-3-oxo-octanoyl-ACP:NADP+ oxidoreductase, EC 1.1.1.0
   NADPH + H+ + 6-methyl-3-oxo-octanoyl-ACP ⇌ NADP + 6-methyl-3-hydroxy-octanoyl-ACP  (cytosol)
   Genes: RMDY18_RS04715

84. 6-methyl-3-hydroxy-octanoyl-ACP hydro-lyase, EC 4.2.1.0
   6-methyl-3-hydroxy-octanoyl-ACP → H2O + 6-methyl-trans-oct-2-enoyl-ACP  (cytosol)

85. 6-methyl-trans-oct-2-enoyl-ACP:NADP+ oxidoreductase (A-specific), EC 1.3.1.0
   NADPH + H+ + 6-methyl-trans-oct-2-enoyl-ACP → NADP + 6-methyl-octanoyl-ACP  (cytosol)
   Genes: RMDY18_RS04710

86. 6-methyl-octanoyl-ACP:malonyl-[acyl-carrier-protein] C-acyltransferase (decarboxylating), EC 2.3.1.0
   Malonyl-acyl-carrierprotein- + 6-methyl-octanoyl-ACP → CO2 + ACP + 8-methyl-3-oxo-decanoyl-ACP  (cytosol)
   Genes: RMDY18_RS05160 and RMDY18_RS05150

87. 8-methyl-3-oxo-decanoyl-ACP:NADP+ oxidoreductase, EC 1.1.1.0
   NADPH + H+ + 8-methyl-3-oxo-decanoyl-ACP ⇌ NADP + 8-methyl-3-hydroxy-decanoyl-ACP  (cytosol)
   Genes: RMDY18_RS04715

88. 8-methyl-3-hydroxy-decanoyl-ACP hydro-lyase, EC 4.2.1.0
   8-methyl-3-hydroxy-decanoyl-ACP → H2O + 8-methyl-trans-dec-2-enoyl-ACP  (cytosol)

89. 8-methyl-trans-dec-2-enoyl-ACP:NADP+ oxidoreductase (A-specific), EC 1.3.1.0
   NADPH + H+ + 8-methyl-trans-dec-2-enoyl-ACP → NADP + 8-methyl-decanoyl-ACP  (cytosol)
   Genes: RMDY18_RS04710

90. 8-methyl-decanoyl-ACP:malonyl-[acyl-carrier-protein] C-acyltransferase (decarboxylating), EC 2.3.1.0
   Malonyl-acyl-carrierprotein- + 8-methyl-decanoyl-ACP → CO2 + ACP + 10-methyl-3-oxo-dodecanoyl-ACP  (cytosol)
   Genes: RMDY18_RS05160 and RMDY18_RS05150

91. 10-methyl-3-oxo-dodecanoyl-ACP:NADP+ oxidoreductase, EC 1.1.1.0
   NADPH + H+ + 10-methyl-3-oxo-dodecanoyl-ACP ⇌ NADP + 10-methyl-3-hydroxy-dodecanoyl-ACP  (cytosol)
   Genes: RMDY18_RS04715

92. 10-methyl-3-hydroxy-dodecanoyl-ACP hydro-lyase, EC 4.2.1.0
   10-methyl-3-hydroxy-dodecanoyl-ACP → H2O + 10-methyl-trans-dodec-2-enoyl-ACP  (cytosol)

93. 10-methyl-trans-dodec-2-enoyl-ACP:NADP+ oxidoreductase (A-specific), EC 1.3.1.0
   NADPH + H+ + 10-methyl-trans-dodec-2-enoyl-ACP → NADP + 10-methyl-dodecanoyl-ACP  (cytosol)
   Genes: RMDY18_RS04710